One subsystem of Lactobacillus plantarum strain Nizo2029 (Tjmoutinho/Lactobacillus), a genome-scale metabolic model of Lactiplantibacillus plantarum: 4 reactions and 4 genes.
The model file names no subsystems; reactions are grouped by the subsystem or pathway that their identifiers have in BiGG, VMH, KEGG or MetaCyc, so a group may be only a fragment of its pathway.

1. L-3-Aminobutyryl-CoA ammonia-lyase, EC 4.3.1.14
   L-3-Aminobutyryl-CoA <=> NH3 + H+ + Crotonyl-CoA  (cytosol)
   Genes: 1590_._231_._peg_._966

2. Butanoyl-CoA:(acceptor) 2,3-oxidoreductase, EC 1.3.1.44, 1.3.8.1
   NADH + H+ + Crotonyl-CoA => NAD + Butyryl-CoA  (cytosol)
   Genes: 1590_._231_._peg_._354 or 1590_._231_._peg_._356

3. 6-Amino-2-oxohexanoate cyclation
   2-Oxo-6-aminocaproate => H2O + H+ + delta1-Piperideine-2-carboxylate  (cytosol)

4. N2-(D-1-carboxylethyl)-L-lysine:NADP+ oxidoreductase (L-lysine-forming), EC 1.5.1.16
   H2O + NADP + Lysopine <=> NADPH + Pyruvate + L-Lysine + H+  (cytosol)
   Genes: 1590_._231_._peg_._854

Genes: 1590_._231_._peg_._966, 1590_._231_._peg_._354, 1590_._231_._peg_._356, 1590_._231_._peg_._854

Subsystem: Lysine degradation